Organism: Homo sapiens
Category: Metabolic

Steps:
1. NADH + Dihydroxyacetone phosphate + Hydrogen Ion => NAD + Glycerol 3-phosphate; catalysed by Glycerol-3-phosphate dehydrogenase [NAD(+)], cytoplasmic (GPD1)
2. Nervonoyl-CoA + Glycerol 3-phosphate => Coenzyme A + LPA(24:1(15Z)/0:0); catalysed by Glycerol-3-phosphate acyltransferase 1, mitochondrial (GPAM)
3. Arachidonyl-CoA + LPA(24:1(15Z)/0:0) => Coenzyme A + PA(24:1(15Z)/20:4(5Z,8Z,11Z,14Z)); catalysed by 1-acyl-sn-glycerol-3-phosphate acyltransferase alpha (AGPAT1)
4. Water + PA(24:1(15Z)/20:4(5Z,8Z,11Z,14Z)) => Phosphate + DG(24:1(15Z)/20:4(5Z,8Z,11Z,14Z)/0:0); catalysed by Phosphatidate phosphatase LPIN1 (LPIN1)
5. Linoleoyl-CoA + DG(24:1(15Z)/20:4(5Z,8Z,11Z,14Z)/0:0) => Coenzyme A + TG(24:1(15Z)/20:4(5Z,8Z,11Z,14Z)/18:2(9Z,12Z)); catalysed by Diacylglycerol O-acyltransferase 1 (DGAT1)

Linked pathways:
Glycolysis via Dihydroxyacetone phosphate

Proteins:
Glycerol-3-phosphate acyltransferase 1, mitochondrial (GPAM, Q9HCL2); Glycerol-3-phosphate dehydrogenase [NAD(+)], cytoplasmic (GPD1, P21695); 1-acyl-sn-glycerol-3-phosphate acyltransferase alpha (AGPAT1, Q99943); Diacylglycerol O-acyltransferase 1 (DGAT1, O75907); Phosphatidate phosphatase LPIN1 (LPIN1, Q14693)

Metabolites:
Arachidonyl-CoA; Coenzyme A; DG(24:1(15Z)/20:4(5Z,8Z,11Z,14Z)/0:0); Dihydroxyacetone phosphate; Glycerol 3-phosphate; Hydrogen Ion; LPA(24:1(15Z)/0:0); Linoleoyl-CoA; NAD; NADH; Nervonoyl-CoA; PA(24:1(15Z)/20:4(5Z,8Z,11Z,14Z)); Phosphate; TG(24:1(15Z)/20:4(5Z,8Z,11Z,14Z)/18:2(9Z,12Z)); Water

Summary:
A triglyceride (TG, triacylglycerol, TAG, or triacylglyceride) is an ester derived from glycerol and three fatty acids. Triglycerides are the main constituents of body fat in humans and other animals, as well as vegetable fat. They are also present in the blood to enable the bidirectional transference of adipose fat and blood glucose from the liver, and are a major component of human skin oils. (Wikipedia) De novo biosynthesis of triglycerides is also known as the phosphatidic acid pathway, and it is mainly associated with the liver and adipose tissue. All membrane-localized enzymes are coloured dark green in the image. First, dihydroxyacetone phosphate (or glycerone phosphate) from glycolysis is used by the cytosolic enzyme glycerol-3-phosphate dehydrogenase [NAD(+)] to synthesize sn-glycerol 3-phosphate. Second, the mitochondrial outer membrane enzyme glycerol-3-phosphate acyltransferase esterifies an acyl-group to the sn-1 position of sn-glycerol 3-phosphate to form 1-acyl-sn-glycerol 3-phosphate (lysophosphatidic acid or LPA). The next three steps are localized to the endoplasmic reticulum membrane. The enzyme 1-acyl-sn-glycerol-3-phosphate acyltransferase converts LPA into phosphatidic acid (1,2-diacyl-sn-glycerol 3-phosphate) by esterifying an acyl-group to the sn-2 position of the glycerol backbone. Next, magnesium-dependent phosphatidate phosphatase catalyzes the conversion of phosphatidic acid into diacylglycerol. Last, the enzyme diacylglycerol O-acyltransferase synthesizes triacylglycerol from diacylglycerol and a fatty acyl-CoA.

References:
PMID 18238778, PMID 21873652, PMID 16214399, PMID 8944226, PMID 24549054, PMID 7772607, PMID 14702039, PMID 17974005

Pathway: De Novo Triacylglycerol Biosynthesis TG(24:1(15Z)/20:4(5Z,8Z,11Z,14Z)/18:2(9Z,12Z)) (SMP0023999, PW024874)